Fructose and mannose metabolism in an organism or community that the file does not name
Subsystem of MegaModel for ASV00008 from 14 GCFs (ModelSEED/ProjectNotebooks), a genome-scale metabolic model of an organism or community that the file does not name. It holds 3 reactions and 4 genes.
The model file names no subsystems; reactions are grouped by the subsystem or pathway that their identifiers have in BiGG, VMH, KEGG or MetaCyc, so a group may be only a fragment of its pathway.

1. D-Fructose-6-phosphate D-erythrose-4-phosphate-lyase (F6PE4PL), EC 4.1.2.22
   D-Fructose 6-phosphate + phosphate -> Acetyl phosphate + D-Erythrose 4-phosphate + H2O  (cytosol)
   Genes: HMPREF5175_RS00585

2. D-Fructose 1-Phosphate D-Glyceraldehyde-3-Phosphate-Lyase (FBA2), EC 4.1.2.13
   D-Fructose 1-phosphate <-> D-Glyceraldehyde + Dihydroxyacetone phosphate  (cytosol)
   Genes: HMPREF5175_RS00085

3. Alpha-galactosidase (EC 3.2.1.22) (MANA4)
   mannotriose (beta-1,4) + H2O <-> D-Galactose + Melibiose  (cytosol)
   Genes: HMPREF5175_RS06485 or WP_035425067.1